One subsystem of . (ModelSEED/MicrobiomeNotebooks), a genome-scale metabolic model of an organism or community that the file does not name: 15 reactions and 27 genes.
The model file names no subsystems; reactions are grouped by the subsystem or pathway that their identifiers have in BiGG, VMH, KEGG or MetaCyc, so a group may be only a fragment of its pathway.

1. ATP:oxaloacetate carboxy-lyase (transphosphorylating;phosphoenolpyruvate-forming), EC 4.1.1.49
   ATP + Oxaloacetate -> ADP + CO2 + Phosphoenolpyruvate  (cytosol)
   Genes: DMFJNH_02720

2. ATP:pyruvate 2-O-phosphotransferase, EC 2.7.1.40
   ADP + Phosphoenolpyruvate + H+ -> ATP + Pyruvate  (cytosol)
   Genes: DMFJNH_03210

3. pyruvate:thiamin diphosphate acetaldehydetransferase (decarboxylating), EC 1.2.4.1, 2.2.1.6, 4.1.1.1
   Pyruvate + TPP + H+ -> CO2 + 2-Hydroxyethyl-ThPP  (cytosol)
   Genes: DMFJNH_26105 or DMFJNH_26110

4. pyruvate:ferredoxin 2-oxidoreductase (CoA-acetylating), EC 1.2.7.-, 1.2.7.1
   CoA + Pyruvate + 2 Oxidizedferredoxin -> CO2 + Acetyl-CoA + H+ + 2 Reducedferredoxin  (cytosol)
   Genes: DMFJNH_03185 or DMFJNH_15830 or DMFJNH_03190 or DMFJNH_15835 or DMFJNH_03185 or DMFJNH_15845

5. 2-phospho-D-glycerate hydro-lyase (phosphoenolpyruvate-forming), EC 4.2.1.11
   2-Phospho-D-glycerate <-> H2O + Phosphoenolpyruvate  (cytosol)
   Genes: DMFJNH_12405

6. D-Glyceraldehyde-3-phosphate:NAD+ oxidoreductase(phosphorylating), EC 1.2.1.12, 1.2.1.59
   NAD + Phosphate + Glyceraldehyde3-phosphate <-> NADH + H+ + 1,3-Bisphospho-D-glycerate  (cytosol)
   Genes: DMFJNH_10710

7. ATP:3-phospho-D-glycerate 1-phosphotransferase, EC 2.7.2.3
   ATP + 3-Phosphoglycerate <-> ADP + 1,3-Bisphospho-D-glycerate  (cytosol)
   Genes: DMFJNH_23305

8. D-glyceraldehyde-3-phosphate aldose-ketose-isomerase, EC 5.3.1.1
   Glyceraldehyde3-phosphate <-> Glycerone-phosphate  (cytosol)
   Genes: DMFJNH_08885

9. 2-Phospho-D-glycerate 2,3-phosphomutase, EC 5.4.2.1, 5.4.2.11, 5.4.2.12
   2-Phospho-D-glycerate <-> 3-Phosphoglycerate  (cytosol)
   Genes: DMFJNH_02965 or DMFJNH_23240 or DMFJNH_02965 or DMFJNH_23240 or DMFJNH_06005

10. Ethanol:NAD+ oxidoreductase, EC 1.1.1.1, 1.1.1.71
   NAD + Ethanol <-> NADH + H+ + Acetaldehyde  (cytosol)
   Genes: DMFJNH_20570

11. Acetate:CoA ligase (AMP-forming), EC 6.2.1.1
   ATP + CoA + Acetate -> PPi + AMP + Acetyl-CoA + H+  (cytosol)
   Genes: DMFJNH_03655 or DMFJNH_07920

12. alpha-D-Glucose 1-phosphate 1,6-phosphomutase, EC 5.4.2.2, 5.4.2.5
   D-glucose-6-phosphate -> Glucose-1-phosphate  (cytosol)
   Genes: DMFJNH_22610

13. D-glucose 1-epimerase, EC 5.1.3.3
   D-Glucose <-> beta-D-Glucose  (cytosol)
   Genes: DMFJNH_03250 or DMFJNH_06590 or DMFJNH_06605 or DMFJNH_15960 or DMFJNH_16035

14. ATP:alpha-D-glucose 6-phosphotransferase, EC 2.7.1.1, 2.7.1.2
   ATP + ALPHA-D-GLUCOSE <-> ADP + H+ + 6-O-phosphonato-alpha-D-glucopyranose  (cytosol)
   Genes: DMFJNH_01410 or DMFJNH_01120

15. phosphoglucose mutase, EC 5.4.2.2
   6-O-phosphonato-alpha-D-glucopyranose -> Glucose-1-phosphate  (cytosol)
   Genes: DMFJNH_22610

Subsystem: Glycolysis / Gluconeogenesis